Nicotinate and nicotinamide metabolism in Francisella tularensis subsp. tularensis WY96-3418
Subsystem of 418136.12 (emmamglass/PATHGENN), a genome-scale metabolic model of Francisella tularensis subsp. tularensis WY96-3418. It holds 17 reactions and 16 genes.
The model file names no subsystems; reactions are grouped by the subsystem or pathway that their identifiers have in BiGG, VMH, KEGG or MetaCyc, so a group may be only a fragment of its pathway.
The model names genes by KEGG entries, such as ftw:FTW_1473. These are probably homologs, not this organism's own genes.

reaction | equation | compartment | EC | gene rule | PMID
Nicotinate D-ribonucleoside:orthophosphate ribosyltransferase | Nicotinate D-ribonucleoside + Phosphate <=> H+ + Niacin + Ribose 1-phosphate | cytosol | 2.4.2.1 | ftw:FTW_1473 | -
Nicotinate Phosphoribosyltransferase | PPi + Nicotinate ribonucleotide <=> PRPP + Niacin | cytosol | 2.4.2.11 | aaxa:NCTC10138_01451 | -
Nicotinamide-D-Ribonucleotide:Diphosphate Phospho-Alpha-D-Ribosyltransferase | PRPP + Nicotinamide => PPi + Nicotinamide ribonucleotide | cytosol | 2.4.2.12 | ftu:FTT_1534c | -
Atp:Nicotinamide-Nucleotide Adenylyltransferase, Nucleus | Nicotinamide ribonucleotide + ATP <=> NAD + PPi | cytosol | 2.7.7.1, 2.7.7.18 | gdj:Gdia_1083 or ftw:FTW_1688 | -
Nicotinamide-D-ribonucleotide amidohydrolase | H2O + Nicotinamide ribonucleotide <=> NH3 + Nicotinate ribonucleotide | cytosol | 3.5.1.42 | fmi:F0R74_01995 | -
Atp:Nicotinamide-Nucleotide Adenylyltransferase, Nucleus | Nicotinate ribonucleotide + ATP => Deamido-NAD + PPi | cytosol | 2.7.7.1, 2.7.7.18 | gdj:Gdia_1083 or ftw:FTW_1688 | -
Nad(+) Synthetase | ATP + NH3 + Deamido-NAD => NAD + PPi + AMP + 2 H+ | cytosol | 6.3.1.5, 6.3.5.1 | ftw:FTW_0685 | -
Deamino-NAD+ nucleotidohydrolase | H2O + Deamido-NAD <=> AMP + 2 H+ + Nicotinate ribonucleotide | cytosol | 3.6.1.22, 3.6.1.9 | sper:EW093_10120 | -
Nad(+) Synthase (Glutamine-Hydrolysing) | H2O + ATP + L-Glutamine + Deamido-NAD => NAD + PPi + AMP + L-Glutamate + 2 H+ | cytosol | 6.3.5.1 | lhk:LHK_01269 | -
Nicotinamidase | Nicotinamide + H2O <=> NH3 + Niacin | cytosol | 3.5.1.19, 3.5.1.4 | saf:SULAZ_0696 or ave:Arcve_0872 | -
N-Ribosylnicotinamide:orthophosphate ribosyltransferase | N-Ribosylnicotinamide + Phosphate <=> H+ + Nicotinamide + Ribose 1-phosphate | cytosol | 2.4.2.1 | ftw:FTW_1473 | -
L-Aspartate Oxidase | O2 + L-Aspartate => H2O2 + Iminoaspartate | cytosol | 1.4.3.16 | ftw:FTW_0631 | -
Quinolinate Synthase | Iminoaspartate + Glycerone-phosphate => 2 H2O + Phosphate + H+ + Quinolinate | cytosol | 2.5.1.72 | ftw:FTW_0629 | -
6-hydroxynicotinate 3-monooxygenase | 6-Hydroxynicotinate + NADH + O2 + 2 H+ => 2,5-Dihydroxypyridine + H2O + NAD + CO2 | cytosol | 1.14.13.114 | ftl:FTL_0901 | -
Nad(P)(+) Transhydrogenase (B-Specific) | NAD + NADPH <=> NADH + NADP | cytosol | 1.6.1.1, 1.6.1.2, 1.6.1.3 | ftw:FTW_1044 | -
Rxnbwi-19.X | ATP + NAD <=> NADP + ADP + H+ | cytosol | 2.7.1.23 | ftw:FTW_0434 | -
NAD diphosphatase | H2O + NAD => AMP + 2 H+ + Nicotinamide ribonucleotide | cytosol | 3.6.1.22, 3.6.1.9 | sper:EW093_10120 | -